Metabolic pathways - Clostridium acetobutylicum DSM 1731 (part 1 of 6)
KEGG pathway cae01100
Organism: Clostridium acetobutylicum DSM 1731 (Prokaryotes > Bacteria > Clostridia > Clostridium)
Genes are placed on KEGG's reference pathway by orthology. The organism may not use every step.
Class: Pathway map

## Fatty acid biosynthesis, elongation (module M00083, complete in this genome)
1. Acetyl-[acyl-carrier protein] + Malonyl-[acyl-carrier protein] <=> Acetoacetyl-[acp]. Acetyl-[acyl-carrier protein] + Malonyl-[acyl-carrier protein] <=> Acetoacetyl-[acp] + CO2 + Acyl-carrier protein (R04355, EC 2.3.1.179). Catalysed by 3-oxoacyl-[acyl-carrier-protein] synthase II: fabF (SMB_G2040), SMB_G3614, abf (SMB_P087).
2. Acetoacetyl-[acp] <=> (3R)-3-Hydroxybutanoyl-[acyl-carrier protein]. (3R)-3-Hydroxybutanoyl-[acyl-carrier protein] + NADP+ <=> Acetoacetyl-[acp] + NADPH + H+ (R04533, EC 1.1.1.100). Catalysed by 3-oxoacyl-[acyl-carrier protein] reductase: fabG (SMB_G2661), SMB_G3500, fabG (SMB_G3615).
3. (3R)-3-Hydroxybutanoyl-[acyl-carrier protein] <=> But-2-enoyl-[acyl-carrier protein]. (3R)-3-Hydroxybutanoyl-[acyl-carrier protein] <=> But-2-enoyl-[acyl-carrier protein] + H2O (R04428, EC 4.2.1.59). Catalysed by 3-hydroxyacyl-[acyl-carrier-protein] dehydratase: fabZ (SMB_G3612).
4. But-2-enoyl-[acyl-carrier protein] <=> Butyryl-[acp]. Butyryl-[acp] + NAD+ <=> But-2-enoyl-[acyl-carrier protein] + NADH + H+ (R04429, EC 1.3.1.9). Catalysed by enoyl-[acyl-carrier protein] reductase / trans-2-enoyl-CoA reductase (NAD+): SMB_G0472; enoyl-[acyl-carrier protein] reductase II: SMB_G3617.
5. Butyryl-[acp] + Malonyl-[acyl-carrier protein] <=> 3-Oxohexanoyl-[acp]. Butyryl-[acp] + Malonyl-[acyl-carrier protein] <=> 3-Oxohexanoyl-[acp] + CO2 + Acyl-carrier protein (R04952, EC 2.3.1.179). Catalysed by 3-oxoacyl-[acyl-carrier-protein] synthase II: fabF, SMB_G3614, abf.
6. 3-Oxohexanoyl-[acp] <=> (3R)-3-Hydroxyhexanoyl-[acyl-carrier protein]. (3R)-3-Hydroxyhexanoyl-[acyl-carrier protein] + NADP+ <=> 3-Oxohexanoyl-[acp] + NADPH + H+ (R04953, EC 1.1.1.100). Catalysed by 3-oxoacyl-[acyl-carrier protein] reductase: fabG, SMB_G3500.
7. (3R)-3-Hydroxyhexanoyl-[acyl-carrier protein] <=> trans-Hex-2-enoyl-[acp]. (3R)-3-Hydroxyhexanoyl-[acyl-carrier protein] <=> trans-Hex-2-enoyl-[acp] + H2O (R04954, EC 4.2.1.59). Catalysed by 3-hydroxyacyl-[acyl-carrier-protein] dehydratase: fabZ.
8. trans-Hex-2-enoyl-[acp] <=> Hexanoyl-[acp]. Hexanoyl-[acp] + NAD+ <=> trans-Hex-2-enoyl-[acp] + NADH + H+ (R04955, EC 1.3.1.9). Catalysed by enoyl-[acyl-carrier protein] reductase / trans-2-enoyl-CoA reductase (NAD+): SMB_G0472; enoyl-[acyl-carrier protein] reductase II: SMB_G3617.
9. Hexanoyl-[acp] + Malonyl-[acyl-carrier protein] <=> 3-Oxooctanoyl-[acp]. Hexanoyl-[acp] + Malonyl-[acyl-carrier protein] <=> 3-Oxooctanoyl-[acp] + CO2 + Acyl-carrier protein (R04957, EC 2.3.1.179). Catalysed by 3-oxoacyl-[acyl-carrier-protein] synthase II: fabF, SMB_G3614, abf.
10. 3-Oxooctanoyl-[acp] <=> (3R)-3-Hydroxyoctanoyl-[acyl-carrier protein]. (3R)-3-Hydroxyoctanoyl-[acyl-carrier protein] + NADP+ <=> 3-Oxooctanoyl-[acp] + NADPH + H+ (R04536, EC 1.1.1.100). Catalysed by 3-oxoacyl-[acyl-carrier protein] reductase: fabG, SMB_G3500.
11. (3R)-3-Hydroxyoctanoyl-[acyl-carrier protein] <=> trans-Oct-2-enoyl-[acp]. (3R)-3-Hydroxyoctanoyl-[acyl-carrier protein] <=> trans-Oct-2-enoyl-[acp] + H2O (R04537, EC 4.2.1.59). Catalysed by 3-hydroxyacyl-[acyl-carrier-protein] dehydratase: fabZ.
12. trans-Oct-2-enoyl-[acp] <=> Octanoyl-[acp]. Octanoyl-[acp] + NAD+ <=> trans-Oct-2-enoyl-[acp] + NADH + H+ (R04958, EC 1.3.1.9). Catalysed by enoyl-[acyl-carrier protein] reductase / trans-2-enoyl-CoA reductase (NAD+): SMB_G0472; enoyl-[acyl-carrier protein] reductase II: SMB_G3617.
13. Octanoyl-[acp] + Malonyl-[acyl-carrier protein] <=> 3-Oxodecanoyl-[acp]. Octanoyl-[acp] + Malonyl-[acyl-carrier protein] <=> 3-Oxodecanoyl-[acp] + CO2 + Acyl-carrier protein (R04960, EC 2.3.1.179). Catalysed by 3-oxoacyl-[acyl-carrier-protein] synthase II: fabF, SMB_G3614, abf.
14. 3-Oxodecanoyl-[acp] <=> (3R)-3-Hydroxydecanoyl-[acyl-carrier protein]. (3R)-3-Hydroxydecanoyl-[acyl-carrier protein] + NADP+ <=> 3-Oxodecanoyl-[acp] + NADPH (R04534, EC 1.1.1.100). Catalysed by 3-oxoacyl-[acyl-carrier protein] reductase: fabG, SMB_G3500.
15. (3R)-3-Hydroxydecanoyl-[acyl-carrier protein] <=> trans-Dec-2-enoyl-[acp]. (3R)-3-Hydroxydecanoyl-[acyl-carrier protein] <=> trans-Dec-2-enoyl-[acp] + H2O (R04535, EC 4.2.1.59). Catalysed by 3-hydroxyacyl-[acyl-carrier-protein] dehydratase: fabZ.
16. trans-Dec-2-enoyl-[acp] <=> Decanoyl-[acp]. Decanoyl-[acp] + NAD+ <=> trans-Dec-2-enoyl-[acp] + NADH + H+ (R04961, EC 1.3.1.9). Catalysed by enoyl-[acyl-carrier protein] reductase / trans-2-enoyl-CoA reductase (NAD+): SMB_G0472; enoyl-[acyl-carrier protein] reductase II: SMB_G3617.
17. Decanoyl-[acp] + Malonyl-[acyl-carrier protein] <=> 3-Oxododecanoyl-[acp]. Decanoyl-[acp] + Malonyl-[acyl-carrier protein] <=> 3-Oxododecanoyl-[acp] + CO2 + Acyl-carrier protein (R04963, EC 2.3.1.179). Catalysed by 3-oxoacyl-[acyl-carrier-protein] synthase II: fabF, SMB_G3614, abf.
18. 3-Oxododecanoyl-[acp] <=> (3R)-3-Hydroxydodecanoyl-[acyl-carrier protein]. (3R)-3-Hydroxydodecanoyl-[acyl-carrier protein] + NADP+ <=> 3-Oxododecanoyl-[acp] + NADPH + H+ (R04964, EC 1.1.1.100). Catalysed by 3-oxoacyl-[acyl-carrier protein] reductase: fabG, SMB_G3500.
19. (3R)-3-Hydroxydodecanoyl-[acyl-carrier protein] <=> trans-Dodec-2-enoyl-[acp]. (3R)-3-Hydroxydodecanoyl-[acyl-carrier protein] <=> trans-Dodec-2-enoyl-[acp] + H2O (R04965, EC 4.2.1.59). Catalysed by 3-hydroxyacyl-[acyl-carrier-protein] dehydratase: fabZ.
20. trans-Dodec-2-enoyl-[acp] <=> Dodecanoyl-[acyl-carrier protein]. Dodecanoyl-[acyl-carrier protein] + NAD+ <=> trans-Dodec-2-enoyl-[acp] + NADH + H+ (R04724, EC 1.3.1.9). Catalysed by enoyl-[acyl-carrier protein] reductase / trans-2-enoyl-CoA reductase (NAD+): SMB_G0472; enoyl-[acyl-carrier protein] reductase II: SMB_G3617.
21. Dodecanoyl-[acyl-carrier protein] + Malonyl-[acyl-carrier protein] <=> 3-Oxotetradecanoyl-[acp]. Dodecanoyl-[acyl-carrier protein] + Malonyl-[acyl-carrier protein] <=> 3-Oxotetradecanoyl-[acp] + CO2 + Acyl-carrier protein (R04726, EC 2.3.1.179). Catalysed by 3-oxoacyl-[acyl-carrier-protein] synthase II: fabF, SMB_G3614, abf.
22. 3-Oxotetradecanoyl-[acp] <=> (3R)-3-Hydroxytetradecanoyl-[acyl-carrier protein]. (3R)-3-Hydroxytetradecanoyl-[acyl-carrier protein] + NADP+ <=> 3-Oxotetradecanoyl-[acp] + NADPH + H+ (R04566, EC 1.1.1.100). Catalysed by 3-oxoacyl-[acyl-carrier protein] reductase: fabG, SMB_G3500.
23. (3R)-3-Hydroxytetradecanoyl-[acyl-carrier protein] <=> trans-Tetradec-2-enoyl-[acp]. (3R)-3-Hydroxytetradecanoyl-[acyl-carrier protein] <=> trans-Tetradec-2-enoyl-[acp] + H2O (R04568, EC 4.2.1.59). Catalysed by 3-hydroxyacyl-[acyl-carrier-protein] dehydratase: fabZ.
24. trans-Tetradec-2-enoyl-[acp] <=> Tetradecanoyl-[acp]. Tetradecanoyl-[acp] + NAD+ <=> trans-Tetradec-2-enoyl-[acp] + NADH + H+ (R04966, EC 1.3.1.9). Catalysed by enoyl-[acyl-carrier protein] reductase / trans-2-enoyl-CoA reductase (NAD+): SMB_G0472; enoyl-[acyl-carrier protein] reductase II: SMB_G3617.
25. Tetradecanoyl-[acp] + Malonyl-[acyl-carrier protein] <=> 3-Oxohexadecanoyl-[acp]. Tetradecanoyl-[acp] + Malonyl-[acyl-carrier protein] <=> 3-Oxohexadecanoyl-[acp] + CO2 + Acyl-carrier protein (R04968, EC 2.3.1.179). Catalysed by 3-oxoacyl-[acyl-carrier-protein] synthase II: fabF, SMB_G3614, abf.
26. 3-Oxohexadecanoyl-[acp] <=> (3R)-3-Hydroxypalmitoyl-[acyl-carrier protein]. (3R)-3-Hydroxypalmitoyl-[acyl-carrier protein] + NADP+ <=> 3-Oxohexadecanoyl-[acp] + NADPH + H+ (R04543, EC 1.1.1.100). Catalysed by 3-oxoacyl-[acyl-carrier protein] reductase: fabG, SMB_G3500.
27. (3R)-3-Hydroxypalmitoyl-[acyl-carrier protein] <=> trans-Hexadec-2-enoyl-[acp]. (3R)-3-Hydroxypalmitoyl-[acyl-carrier protein] <=> trans-Hexadec-2-enoyl-[acp] + H2O (R04544, EC 4.2.1.59). Catalysed by 3-hydroxyacyl-[acyl-carrier-protein] dehydratase: fabZ.
28. trans-Hexadec-2-enoyl-[acp] <=> Hexadecanoyl-[acp]. Hexadecanoyl-[acp] + NAD+ <=> trans-Hexadec-2-enoyl-[acp] + NADH + H+ (R04969, EC 1.3.1.9). Catalysed by enoyl-[acyl-carrier protein] reductase / trans-2-enoyl-CoA reductase (NAD+): SMB_G0472; enoyl-[acyl-carrier protein] reductase II: SMB_G3617.

## Cobalamin biosynthesis, anaerobic, uroporphyrinogen III => sirohydrochlorin => cobyrinate a,c-diamide (module M00924, complete in this genome)
1. Uroporphyrinogen III <=> Precorrin 2. 2 S-Adenosyl-L-methionine + Uroporphyrinogen III <=> 2 S-Adenosyl-L-homocysteine + Precorrin 2 (R03194, EC 2.1.1.107). Catalysed by uroporphyrinogen III methyltransferase / synthase: hemD (SMB_G0099).
2. Precorrin 2 <=> Sirohydrochlorin. Precorrin 2 + NAD+ <=> Sirohydrochlorin + NADH + H+ (R03947, EC 1.3.1.76). Catalysed by precorrin-2 dehydrogenase: cysG (SMB_G0097).
3. Sirohydrochlorin <=> Cobalt-sirohydrochlorin. Sirohydrochlorin + Cobalt ion <=> Cobalt-sirohydrochlorin + 2 H+ (R05807, EC 4.99.1.3). Catalysed by sirohydrochlorin cobaltochelatase: SMB_G0597, cbiK (SMB_G1396).
4. Cobalt-sirohydrochlorin <=> Cobalt-factor III. Cobalt-sirohydrochlorin + S-Adenosyl-L-methionine <=> Cobalt-factor III + S-Adenosyl-L-homocysteine (R05808, EC 2.1.1.151). Catalysed by precorrin-2/cobalt-factor-2 C20-methyltransferase: cbiL (SMB_G1402).
5. Cobalt-factor III <=> Cobalt-precorrin 4. S-Adenosyl-L-methionine + Cobalt-factor III + Reduced acceptor <=> S-Adenosyl-L-homocysteine + Cobalt-precorrin 4 + Acceptor (R11580, EC 2.1.1.272). Catalysed by precorrin-3B C17-methyltransferase / cobalt-factor III methyltransferase: cbiH (SMB_G1405).
6. Cobalt-precorrin 4 <=> Cobalt-precorrin 5A. Cobalt-precorrin 4 + S-Adenosyl-L-methionine <=> Cobalt-precorrin 5A + S-Adenosyl-L-homocysteine (R05810, EC 2.1.1.271). Catalysed by precorrin-4/cobalt-precorrin-4 C11-methyltransferase: cbiF (SMB_G1403).
7. Cobalt-precorrin 5A <=> Cobalt-precorrin 5B. Cobalt-precorrin 5A + H2O <=> Cobalt-precorrin 5B + Acetaldehyde (R07772, EC 3.7.1.12). Catalysed by cobalt-precorrin 5A hydrolase: cbiG (SMB_G1393).
8. Cobalt-precorrin 5B <=> Cobalt-precorrin 6. Cobalt-precorrin 5B + S-Adenosyl-L-methionine <=> Cobalt-precorrin 6 + S-Adenosyl-L-homocysteine (R07773, EC 2.1.1.195). Catalysed by cobalt-precorrin-5B (C1)-methyltransferase: cbiD (SMB_G1400).
9. Cobalt-precorrin 6 <=> Cobalt-dihydro-precorrin 6. Cobalt-precorrin 6 + NADH + H+ <=> Cobalt-dihydro-precorrin 6 + NAD+ (R05812, EC 1.3.1.106). Catalysed by precorrin-6A/cobalt-precorrin-6A reductase: cbiJ (SMB_G1404).
10. Cobalt-dihydro-precorrin 6 <=> Cobalt-precorrin 7. Cobalt-dihydro-precorrin 6 + S-Adenosyl-L-methionine <=> Cobalt-precorrin 7 + S-Adenosyl-L-homocysteine + CO2 (R07774, EC 2.1.1.196). Catalysed by cobalt-precorrin-6B (C15)-methyltransferase: cbiT (SMB_G1401).
11. Cobalt-precorrin 7 <=> Cobalt-precorrin 8. Cobalt-precorrin 7 + S-Adenosyl-L-methionine <=> Cobalt-precorrin 8 + S-Adenosyl-L-homocysteine (R07775, EC 2.1.1.289). Catalysed by cobalt-precorrin-7 (C5)-methyltransferase: cbiE (SMB_G0598).
12. Cobalt-precorrin 8 <=> Cobyrinate (R05814, EC 5.4.99.60). Catalysed by precorrin-8X/cobalt-precorrin-8 methylmutase: cbiC (SMB_G1399).
13. Cobyrinate <=> Cob(II)yrinate a,c diamide. Cobyrinate + 2 L-Glutamine + 2 ATP + 2 H2O <=> Cob(II)yrinate a,c diamide + 2 L-Glutamate + 2 ADP + 2 Orthophosphate (R05815, EC 6.3.5.11). Catalysed by cobyrinic acid a,c-diamide synthase: SMB_G1398.

## Valine/isoleucine biosynthesis, pyruvate => valine / 2-oxobutanoate => isoleucine (module M00019, complete in this genome)
1. Pyruvate <=> (S)-2-Acetolactate. (S)-2-Acetolactate + CO2 <=> 2 Pyruvate (R00226, EC 2.2.1.6). Catalysed by acetolactate synthase I/II/III large subunit: ilvB (SMB_G3205), alsS (SMB_G3693); acetolactate synthase I/III small subunit: ilvH (SMB_G3212).
2. (S)-2-Acetolactate <=> 3-Hydroxy-3-methyl-2-oxobutanoic acid (R05071, EC 1.1.1.86). Catalysed by ketol-acid reductoisomerase: ilvC (SMB_G0092).
3. 3-Hydroxy-3-methyl-2-oxobutanoic acid => (R)-2,3-Dihydroxy-3-methylbutanoate. (R)-2,3-Dihydroxy-3-methylbutanoate + NADP+ <=> 3-Hydroxy-3-methyl-2-oxobutanoic acid + NADPH + H+ (R04440, EC 1.1.1.86). Catalysed by ketol-acid reductoisomerase: ilvC.
* Alternative to steps 2-3: (S)-2-Acetolactate => (R)-2,3-Dihydroxy-3-methylbutanoate. (R)-2,3-Dihydroxy-3-methylbutanoate + NADP+ <=> (S)-2-Acetolactate + NADPH + H+ (R04439, EC 1.1.1.86). Catalysed by ketol-acid reductoisomerase: ilvC.
4. (R)-2,3-Dihydroxy-3-methylbutanoate <=> 3-Methyl-2-oxobutanoic acid. (R)-2,3-Dihydroxy-3-methylbutanoate <=> 3-Methyl-2-oxobutanoic acid + H2O (R04441, EC 4.2.1.9). Catalysed by dihydroxy-acid dehydratase: ilvD (SMB_G3206), ilvD (SMB_G3645).
5. 3-Methyl-2-oxobutanoic acid <=> L-Valine. L-Valine + 2-Oxoglutarate <=> 3-Methyl-2-oxobutanoic acid + L-Glutamate (R01214, EC 2.6.1.42). Catalysed by branched-chain amino acid aminotransferase: ilvE (SMB_G1504), SMB_G2259.
6. New starting compound: 2-Oxobutanoate <=> (S)-2-Aceto-2-hydroxybutanoate. Pyruvate + 2-Oxobutanoate <=> (S)-2-Aceto-2-hydroxybutanoate + CO2 (R08648, EC 2.2.1.6). Catalysed by acetolactate synthase I/II/III large subunit: ilvB, alsS; acetolactate synthase I/III small subunit: ilvH.
7. (S)-2-Aceto-2-hydroxybutanoate <=> (R)-3-Hydroxy-3-methyl-2-oxopentanoate (R05069, EC 1.1.1.86). Catalysed by ketol-acid reductoisomerase: ilvC.
8. (R)-3-Hydroxy-3-methyl-2-oxopentanoate => (R)-2,3-Dihydroxy-3-methylpentanoate. (R)-2,3-Dihydroxy-3-methylpentanoate + NADP+ <=> (R)-3-Hydroxy-3-methyl-2-oxopentanoate + NADPH + H+ (R05068, EC 1.1.1.86). Catalysed by ketol-acid reductoisomerase: ilvC.
9. (R)-2,3-Dihydroxy-3-methylpentanoate <=> (S)-3-Methyl-2-oxopentanoic acid. (R)-2,3-Dihydroxy-3-methylpentanoate <=> (S)-3-Methyl-2-oxopentanoic acid + H2O (R05070, EC 4.2.1.9). Catalysed by dihydroxy-acid dehydratase: ilvD.
10. (S)-3-Methyl-2-oxopentanoic acid <=> L-Isoleucine. L-Isoleucine + 2-Oxoglutarate <=> (S)-3-Methyl-2-oxopentanoic acid + L-Glutamate (R02199, EC 2.6.1.42). Catalysed by branched-chain amino acid aminotransferase: ilvE, SMB_G2259.

## Histidine biosynthesis, PRPP => histidine (module M00026, complete in this genome)
1. 5-Phospho-alpha-D-ribose 1-diphosphate <=> 1-(5-Phospho-D-ribosyl)-ATP. 1-(5-Phospho-D-ribosyl)-ATP + Diphosphate <=> ATP + 5-Phospho-alpha-D-ribose 1-diphosphate (R01071, EC 2.4.2.17). Catalysed by ATP phosphoribosyltransferase: hisG (SMB_G0953); ATP phosphoribosyltransferase regulatory subunit: hisZ (SMB_G0952).
2. 1-(5-Phospho-D-ribosyl)-ATP <=> Phosphoribosyl-AMP. 1-(5-Phospho-D-ribosyl)-ATP + H2O <=> Phosphoribosyl-AMP + Diphosphate (R04035, EC 3.6.1.31). Catalysed by phosphoribosyl-ATP pyrophosphohydrolase: hisE (SMB_G0960).
3. Phosphoribosyl-AMP <=> 5-(5-Phospho-D-ribosylaminoformimino)-1-(5-phosphoribosyl)-imidazole-4-carboxamide. Phosphoribosyl-AMP + H2O <=> 5-(5-Phospho-D-ribosylaminoformimino)-1-(5-phosphoribosyl)-imidazole-4-carboxamide (R04037, EC 3.5.4.19). Catalysed by phosphoribosyl-AMP cyclohydrolase: hisI (SMB_G0959).
4. 5-(5-Phospho-D-ribosylaminoformimino)-1-(5-phosphoribosyl)-imidazole-4-carboxamide <=> N-(5'-Phospho-D-1'-ribulosylformimino)-5-amino-1-(5''-phospho-D-ribosyl)-4-imidazolecarboxamide (R04640, EC 5.3.1.16). Catalysed by phosphoribosylformimino-5-aminoimidazole carboxamide ribotide isomerase: hisA (SMB_G0957).
5. N-(5'-Phospho-D-1'-ribulosylformimino)-5-amino-1-(5''-phospho-D-ribosyl)-4-imidazolecarboxamide <=> D-erythro-1-(Imidazol-4-yl)glycerol 3-phosphate. N-(5'-Phospho-D-1'-ribulosylformimino)-5-amino-1-(5''-phospho-D-ribosyl)-4-imidazolecarboxamide + L-Glutamine <=> D-erythro-1-(Imidazol-4-yl)glycerol 3-phosphate + 1-(5'-Phosphoribosyl)-5-amino-4-imidazolecarboxamide + L-Glutamate (R04558, EC 4.3.2.10). Catalysed by imidazole glycerol-phosphate synthase subunit HisF: hisF (SMB_G0958); imidazole glycerol-phosphate synthase subunit HisH: hisH (SMB_G0956).
6. D-erythro-1-(Imidazol-4-yl)glycerol 3-phosphate <=> 3-(Imidazol-4-yl)-2-oxopropyl phosphate. D-erythro-1-(Imidazol-4-yl)glycerol 3-phosphate <=> 3-(Imidazol-4-yl)-2-oxopropyl phosphate + H2O (R03457, EC 4.2.1.19). Catalysed by imidazoleglycerol-phosphate dehydratase: hisB (SMB_G0955).
7. 3-(Imidazol-4-yl)-2-oxopropyl phosphate <=> L-Histidinol phosphate. L-Histidinol phosphate + 2-Oxoglutarate <=> 3-(Imidazol-4-yl)-2-oxopropyl phosphate + L-Glutamate (R03243, EC 2.6.1.9). Catalysed by histidinol-phosphate aminotransferase: hisC (SMB_G3067).
8. L-Histidinol phosphate <=> L-Histidinol. L-Histidinol phosphate + H2O <=> L-Histidinol + Orthophosphate (R03013, EC 3.1.3.15). Catalysed by histidinol-phosphatase (PHP family): hisK (SMB_G2762).
9. L-Histidinol <=> L-Histidinal. L-Histidinol + NAD+ <=> L-Histidinal + NADH + H+ (R03012, EC 1.1.1.23). Catalysed by histidinol dehydrogenase: hisD (SMB_G0954).
10. L-Histidinal <=> L-Histidine. L-Histidinal + H2O + NAD+ <=> L-Histidine + NADH + H+ (R01163, EC 1.1.1.23). Catalysed by histidinol dehydrogenase: hisD.

## Glycolysis (Embden-Meyerhof pathway), glucose => pyruvate (module M00001, complete in this genome)
1. alpha-D-Glucose <=> alpha-D-Glucose 6-phosphate. ATP + alpha-D-Glucose <=> ADP + alpha-D-Glucose 6-phosphate (R01786, EC 2.7.1.2). Catalysed by glucokinase: glcK (SMB_G2648).
2. alpha-D-Glucose 6-phosphate <=> D-Fructose 6-phosphate (R13199, EC 5.3.1.9). Catalysed by glucose-6-phosphate isomerase: pgi (SMB_G2715).
3. D-Fructose 6-phosphate <=> D-Fructose 1,6-bisphosphate. ATP + D-Fructose 6-phosphate <=> ADP + D-Fructose 1,6-bisphosphate (R00756, EC 2.7.1.11). Catalysed by 6-phosphofructokinase 1: pfkA (SMB_G0527).
4. D-Fructose 1,6-bisphosphate <=> Glycerone phosphate + D-Glyceraldehyde 3-phosphate (R01068, EC 4.1.2.13). Catalysed by fructose-bisphosphate aldolase, class I: alf (SMB_P063); fructose-bisphosphate aldolase, class II: fba (SMB_G0843).
5. Glycerone phosphate <=> D-Glyceraldehyde 3-phosphate. D-Glyceraldehyde 3-phosphate <=> Glycerone phosphate (R01015, EC 5.3.1.1). Catalysed by triosephosphate isomerase (TIM): tpiA (SMB_G0725).
6. D-Glyceraldehyde 3-phosphate <=> 3-Phospho-D-glyceroyl phosphate. D-Glyceraldehyde 3-phosphate + Orthophosphate + NAD+ <=> 3-Phospho-D-glyceroyl phosphate + NADH + H+ (R01061, EC 1.2.1.12). Catalysed by glyceraldehyde 3-phosphate dehydrogenase (phosphorylating): gapC (SMB_G0723).
7. 3-Phospho-D-glyceroyl phosphate <=> 3-Phospho-D-glycerate. ATP + 3-Phospho-D-glycerate <=> ADP + 3-Phospho-D-glyceroyl phosphate (R01512, EC 2.7.2.3). Catalysed by phosphoglycerate kinase: pgk (SMB_G0724).
8. 3-Phospho-D-glycerate <=> 2-Phospho-D-glycerate. 2-Phospho-D-glycerate <=> 3-Phospho-D-glycerate (R01518, EC 5.4.2.11, 5.4.2.12). Catalysed by 2,3-bisphosphoglycerate-dependent phosphoglycerate mutase: gpmA (SMB_G2776); 2,3-bisphosphoglycerate-independent phosphoglycerate mutase: gpmI (SMB_G0726).
9. 2-Phospho-D-glycerate <=> Phosphoenolpyruvate. 2-Phospho-D-glycerate <=> Phosphoenolpyruvate + H2O (R00658, EC 4.2.1.11). Catalysed by enolase 1/2/3: eno (SMB_G0727).
10. Phosphoenolpyruvate <=> Pyruvate. ATP + Pyruvate <=> ADP + Phosphoenolpyruvate (R00200, EC 2.7.1.40). Catalysed by pyruvate kinase: pykA (SMB_G0528), pyk (SMB_G1054).

## Lysine biosynthesis, succinyl-DAP pathway, aspartate => lysine (module M00016, complete in this genome)
1. L-Aspartate <=> 4-Phospho-L-aspartate. ATP + L-Aspartate <=> ADP + 4-Phospho-L-aspartate (R00480, EC 2.7.2.4). Catalysed by aspartate kinase: SMB_G0284, dapG (SMB_G1835).
2. 4-Phospho-L-aspartate <=> L-Aspartate 4-semialdehyde. L-Aspartate 4-semialdehyde + Orthophosphate + NADP+ <=> 4-Phospho-L-aspartate + NADPH + H+ (R02291, EC 1.2.1.11). Catalysed by aspartate-semialdehyde dehydrogenase: asd (SMB_G0022), asd (SMB_G0581).
3. L-Aspartate 4-semialdehyde <=> (2S,4S)-4-Hydroxy-2,3,4,5-tetrahydrodipicolinate. L-Aspartate 4-semialdehyde + Pyruvate <=> (2S,4S)-4-Hydroxy-2,3,4,5-tetrahydrodipicolinate + H2O (R10147, EC 4.3.3.7). Catalysed by 4-hydroxy-tetrahydrodipicolinate synthase: dapA1 (SMB_G2413), dapA2 (SMB_G3641).
4. (2S,4S)-4-Hydroxy-2,3,4,5-tetrahydrodipicolinate <=> 2,3,4,5-Tetrahydrodipicolinate. 2,3,4,5-Tetrahydrodipicolinate + NAD+ + H2O <=> (2S,4S)-4-Hydroxy-2,3,4,5-tetrahydrodipicolinate + NADH + H+ (R04198, EC 1.17.1.8). Catalysed by 4-hydroxy-tetrahydrodipicolinate reductase: dapB (SMB_G2414). Alternatively: 2,3,4,5-Tetrahydrodipicolinate + NADP+ + H2O <=> (2S,4S)-4-Hydroxy-2,3,4,5-tetrahydrodipicolinate + NADPH + H+ (R04199, EC 1.17.1.8). Catalysed by 4-hydroxy-tetrahydrodipicolinate reductase: dapB.
5. 2,3,4,5-Tetrahydrodipicolinate <=> N-Succinyl-2-L-amino-6-oxoheptanedioate. Succinyl-CoA + 2,3,4,5-Tetrahydrodipicolinate + H2O <=> CoA + N-Succinyl-2-L-amino-6-oxoheptanedioate (R04365, EC 2.3.1.117). Catalysed by 2,3,4,5-tetrahydropyridine-2,6-dicarboxylate N-succinyltransferase: dapH (SMB_G2416).
6. N-Succinyl-2-L-amino-6-oxoheptanedioate <=> N-Succinyl-LL-2,6-diaminoheptanedioate. N-Succinyl-LL-2,6-diaminoheptanedioate + 2-Oxoglutarate <=> N-Succinyl-2-L-amino-6-oxoheptanedioate + L-Glutamate (R04475, EC 2.6.1.17). Catalysed by acetylornithine/N-succinyldiaminopimelate aminotransferase: argD (SMB_G2423).
7. N-Succinyl-LL-2,6-diaminoheptanedioate <=> LL-2,6-Diaminoheptanedioate. N-Succinyl-LL-2,6-diaminoheptanedioate + H2O <=> Succinate + LL-2,6-Diaminoheptanedioate (R02734, EC 3.5.1.18). Catalysed by succinyl-diaminopimelate desuccinylase: ytjP (SMB_G2758).
8. LL-2,6-Diaminoheptanedioate <=> meso-2,6-Diaminoheptanedioate (R02735, EC 5.1.1.7). Catalysed by diaminopimelate epimerase: dapF (SMB_G2659).
9. meso-2,6-Diaminoheptanedioate <=> L-Lysine. meso-2,6-Diaminoheptanedioate <=> L-Lysine + CO2 (R00451, EC 4.1.1.20). Catalysed by diaminopimelate decarboxylase: lisA (SMB_G0622).

## Methionine biosynthesis, aspartate => homoserine => methionine (module M00017, complete in this genome)
1. L-Aspartate <=> 4-Phospho-L-aspartate. Reaction R00480 (SMB_G0284, dapG), as in step 1 of module M00016.
2. 4-Phospho-L-aspartate <=> L-Aspartate 4-semialdehyde. Reaction R02291 (asd), as in step 2 of module M00016.
3. L-Aspartate 4-semialdehyde <=> L-Homoserine. L-Homoserine + NAD+ <=> L-Aspartate 4-semialdehyde + NADH + H+ (R01773, EC 1.1.1.3). Catalysed by homoserine dehydrogenase: hom (SMB_G1015). Alternatively: L-Homoserine + NADP+ <=> L-Aspartate 4-semialdehyde + NADPH + H+ (R01775, EC 1.1.1.3). Catalysed by homoserine dehydrogenase: hom.
4. L-Homoserine <=> O-Succinyl-L-homoserine. Succinyl-CoA + L-Homoserine <=> CoA + O-Succinyl-L-homoserine (R01777, EC 2.3.1.46). Catalysed by homoserine O-succinyltransferase/O-acetyltransferase: metB (SMB_G1850).
5. O-Succinyl-L-homoserine <=> L-Cystathionine. O-Succinyl-L-homoserine + L-Cysteine <=> L-Cystathionine + Succinate (R03260, EC 2.5.1.48). Catalysed by cystathionine gamma-synthase: mccB (SMB_G0398).
6. From the product of step 3: L-Homoserine <=> O-Phospho-L-homoserine. ATP + L-Homoserine <=> ADP + O-Phospho-L-homoserine (R01771, EC 2.7.1.39). Catalysed by homoserine kinase: thrB (SMB_G1256).
7. O-Phospho-L-homoserine <=> L-Cystathionine. Reaction R13363. No gene is listed for this step.
8. L-Cystathionine <=> L-Homocysteine. L-Cystathionine + H2O <=> L-Homocysteine + Ammonia + Pyruvate (R01286, EC 4.4.1.13). Catalysed by cysteine-S-conjugate beta-lyase: metC (SMB_G0399), mccB (SMB_G0947); cysteine-S-conjugate beta-lyase: patB (SMB_G3006).
9. L-Homocysteine <=> L-Methionine. 5-Methyltetrahydrofolate + L-Homocysteine <=> Tetrahydrofolate + L-Methionine (R00946, EC 2.1.1.13). Catalysed by 5-methyltetrahydrofolate--homocysteine methyltransferase: metH (SMB_G0592); methionine synthase / methylenetetrahydrofolate reductase (NADH): SMB_G0297.

## Deoxyribonucleotide biosynthesis, ADP/GDP/CDP/UDP => dATP/dGTP/dCTP/dUTP (module M00053, complete in this genome)
1. ADP <=> dADP. dADP + Thioredoxin disulfide + H2O <=> Thioredoxin + ADP (R02017, EC 1.17.4.1). Catalysed by ribonucleoside-diphosphate reductase alpha chain: nrdJ (SMB_G1065), nrdA (SMB_G3313); ribonucleoside-diphosphate reductase beta chain: nrdB (SMB_G3312).
2. dADP <=> dATP. ATP + dADP <=> ADP + dATP (R01137, EC 2.7.4.6). Catalysed by nucleoside-diphosphate kinase: SMB_G1014.
3. New starting compound: GDP <=> dGDP. dGDP + Thioredoxin disulfide + H2O <=> GDP + Thioredoxin (R02019, EC 1.17.4.1). Catalysed by ribonucleoside-diphosphate reductase alpha chain: nrdJ, nrdA; ribonucleoside-diphosphate reductase beta chain: nrdB.
4. dGDP <=> dGTP. ATP + dGDP <=> ADP + dGTP (R01857, EC 2.7.4.6). Catalysed by nucleoside-diphosphate kinase: SMB_G1014.
5. New starting compound: CDP <=> dCDP. dCDP + Thioredoxin disulfide + H2O <=> Thioredoxin + CDP (R02024, EC 1.17.4.1). Catalysed by ribonucleoside-diphosphate reductase alpha chain: nrdJ, nrdA; ribonucleoside-diphosphate reductase beta chain: nrdB.
6. dCDP <=> dCTP. ATP + dCDP <=> ADP + dCTP (R02326, EC 2.7.4.6). Catalysed by nucleoside-diphosphate kinase: SMB_G1014.
7. New starting compound: UDP <=> dUDP. dUDP + Thioredoxin disulfide + H2O <=> Thioredoxin + UDP (R02018, EC 1.17.4.1). Catalysed by ribonucleoside-diphosphate reductase alpha chain: nrdJ, nrdA; ribonucleoside-diphosphate reductase beta chain: nrdB.
8. dUDP <=> dUTP. ATP + dUDP <=> ADP + dUTP (R02331, EC 2.7.4.6). Catalysed by nucleoside-diphosphate kinase: SMB_G1014.

## UDP-MurNAc biosynthesis, Fru-6P => UDP-MurNAc (module M00995, complete in this genome)
1. D-Fructose 6-phosphate <=> D-Glucosamine 6-phosphate. L-Glutamine + D-Fructose 6-phosphate <=> L-Glutamate + D-Glucosamine 6-phosphate (R00768, EC 2.6.1.16). Catalysed by glutamine---fructose-6-phosphate transaminase (isomerizing): glmS (SMB_G0160).
2. D-Glucosamine 6-phosphate <=> alpha-D-Glucosamine 1-phosphate. alpha-D-Glucosamine 1-phosphate <=> D-Glucosamine 6-phosphate (R02060, EC 5.4.2.10). Catalysed by phosphoglucosamine mutase: glmM (SMB_G0494).
3. alpha-D-Glucosamine 1-phosphate <=> N-Acetyl-alpha-D-glucosamine 1-phosphate. Acetyl-CoA + alpha-D-Glucosamine 1-phosphate <=> CoA + N-Acetyl-alpha-D-glucosamine 1-phosphate (R05332, EC 2.3.1.157). Catalysed by bifunctional UDP-N-acetylglucosamine pyrophosphorylase / glucosamine-1-phosphate N-acetyltransferase: glmU (SMB_G3259).
4. N-Acetyl-alpha-D-glucosamine 1-phosphate <=> UDP-N-acetyl-alpha-D-glucosamine. UTP + N-Acetyl-alpha-D-glucosamine 1-phosphate <=> Diphosphate + UDP-N-acetyl-alpha-D-glucosamine (R00416, EC 2.7.7.23). Catalysed by bifunctional UDP-N-acetylglucosamine pyrophosphorylase / glucosamine-1-phosphate N-acetyltransferase: glmU.
5. UDP-N-acetyl-alpha-D-glucosamine <=> UDP-N-acetyl-3-(1-carboxyvinyl)-D-glucosamine. Phosphoenolpyruvate + UDP-N-acetyl-alpha-D-glucosamine <=> UDP-N-acetyl-3-(1-carboxyvinyl)-D-glucosamine + Orthophosphate (R00660, EC 2.5.1.7). Catalysed by UDP-N-acetylglucosamine 1-carboxyvinyltransferase: murA (SMB_G2898), murA (SMB_G3580).
6. UDP-N-acetyl-3-(1-carboxyvinyl)-D-glucosamine <=> UDP-N-acetylmuramate. UDP-N-acetylmuramate + NAD+ <=> UDP-N-acetyl-3-(1-carboxyvinyl)-D-glucosamine + NADH + H+ (R03191, EC 1.3.1.98). Catalysed by UDP-N-acetylmuramate dehydrogenase: murB (SMB_G0520). Alternatively: UDP-N-acetylmuramate + NADP+ <=> UDP-N-acetyl-3-(1-carboxyvinyl)-D-glucosamine + NADPH + H+ (R03192, EC 1.3.1.98). Catalysed by UDP-N-acetylmuramate dehydrogenase: murB.

## Tryptophan biosynthesis, chorismate => tryptophan (module M00023, complete in this genome)
1. Chorismate <=> Anthranilate. Chorismate + Ammonia <=> Anthranilate + Pyruvate + H2O (R00985, EC 4.1.3.27). Catalysed by anthranilate synthase component I: parB (SMB_G3199); anthranilate synthase component II: trpGD (SMB_G3198). Alternatively: Chorismate + L-Glutamine <=> Anthranilate + Pyruvate + L-Glutamate (R00986, EC 4.1.3.27). Catalysed by anthranilate synthase component I: parB; anthranilate synthase component II: trpGD.
2. Anthranilate <=> N-(5-Phospho-D-ribosyl)anthranilate. N-(5-Phospho-D-ribosyl)anthranilate + Diphosphate <=> Anthranilate + 5-Phospho-alpha-D-ribose 1-diphosphate (R01073, EC 2.4.2.18). Catalysed by anthranilate phosphoribosyltransferase: trpD (SMB_G3197).
3. N-(5-Phospho-D-ribosyl)anthranilate <=> 1-(2-Carboxyphenylamino)-1-deoxy-D-ribulose 5-phosphate (R03509, EC 5.3.1.24). Catalysed by phosphoribosylanthranilate isomerase: trpF (SMB_G3195).
4. 1-(2-Carboxyphenylamino)-1-deoxy-D-ribulose 5-phosphate <=> Indoleglycerol phosphate. 1-(2-Carboxyphenylamino)-1-deoxy-D-ribulose 5-phosphate <=> Indoleglycerol phosphate + CO2 + H2O (R03508, EC 4.1.1.48). Catalysed by indole-3-glycerol phosphate synthase: trpC (SMB_G3196).
5. Indoleglycerol phosphate <=> L-Tryptophan. L-Serine + Indoleglycerol phosphate <=> L-Tryptophan + D-Glyceraldehyde 3-phosphate + H2O (R02722, EC 4.2.1.20). Catalysed by tryptophan synthase alpha chain: trpA (SMB_G3193); tryptophan synthase beta chain: trpB (SMB_G3194).

## De novo pyrimidine biosynthesis, glutamine (+ PRPP) => UMP (module M00051, complete in this genome)
1. L-Glutamine <=> Carbamoyl phosphate. 2 ATP + L-Glutamine + HCO3- + H2O <=> 2 ADP + Orthophosphate + L-Glutamate + Carbamoyl phosphate (R00575, EC 6.3.5.5). Catalysed by carbamoyl-phosphate synthase large subunit: SMB_G2222, carB (SMB_G2679); carbamoyl-phosphate synthase small subunit: carA (SMB_G2680).
2. Carbamoyl phosphate <=> N-Carbamoyl-L-aspartate. Carbamoyl phosphate + L-Aspartate <=> Orthophosphate + N-Carbamoyl-L-aspartate (R01397, EC 2.1.3.2). Catalysed by aspartate carbamoyltransferase catalytic subunit: pyrB (SMB_G2689); aspartate carbamoyltransferase regulatory subunit: pyrI (SMB_G2688).
3. N-Carbamoyl-L-aspartate <=> (S)-Dihydroorotate. (S)-Dihydroorotate + H2O <=> N-Carbamoyl-L-aspartate (R01993, EC 3.5.2.3). Catalysed by dihydroorotase: pyrC (SMB_G0529).
4. (S)-Dihydroorotate <=> Orotate. (S)-Dihydroorotate + NAD+ <=> Orotate + H+ + NADH (R01869, EC 1.3.1.14). Catalysed by dihydroorotate dehydrogenase electron transfer subunit: SMB_G2686; dihydroorotate dehydrogenase (NAD+) catalytic subunit: pyrD (SMB_G2685).
5. Orotate + 5-Phospho-alpha-D-ribose 1-diphosphate <=> Orotidine 5'-phosphate. Orotidine 5'-phosphate + Diphosphate <=> Orotate + 5-Phospho-alpha-D-ribose 1-diphosphate (R01870, EC 2.4.2.10). Catalysed by orotate phosphoribosyltransferase: pyrE (SMB_G0027).
6. Orotidine 5'-phosphate <=> UMP. Orotidine 5'-phosphate <=> UMP + CO2 (R00965, EC 4.1.1.23). Catalysed by orotidine-5'-phosphate decarboxylase: pyrF (SMB_G2687).

## Ornithine biosynthesis, glutamate => ornithine (module M00028, complete in this genome)
1. L-Glutamate <=> N-Acetyl-L-glutamate. Acetyl-CoA + L-Glutamate <=> CoA + N-Acetyl-L-glutamate (R00259, EC 2.3.1.1). Catalysed by glutamate N-acetyltransferase / amino-acid N-acetyltransferase: argJ (SMB_G2426), argJ2 (SMB_G3056).
